De Novo Triacylglycerol Biosynthesis TG(a-21:0/19:0/17:0) (SMP0038103, PW039007)

Organism: Homo sapiens
Category: Metabolite Pathway / Metabolic

Description:
A triglyceride (TG, triacylglycerol, TAG, or triacylglyceride) is an ester derived from glycerol and three fatty acids. Triglycerides are the main constituents of body fat in humans and other animals, as well as vegetable fat. They are also present in the blood to enable the bidirectional transference of adipose fat and blood glucose from the liver, and are a major component of human skin oils. (Wikipedia) De novo biosynthesis of triglycerides is also known as the phosphatidic acid pathway, and it is mainly associated with the liver and adipose tissue. All membrane-localized enzymes are coloured dark green in the image. First, dihydroxyacetone phosphate (or glycerone phosphate) from glycolysis is used by the cytosolic enzyme glycerol-3-phosphate dehydrogenase [NAD(+)] to synthesize sn-glycerol 3-phosphate. Second, the mitochondrial outer membrane enzyme glycerol-3-phosphate acyltransferase esterifies an acyl-group to the sn-1 position of sn-glycerol 3-phosphate to form 1-acyl-sn-glycerol 3-phosphate (lysophosphatidic acid or LPA). The next three steps are localized to the endoplasmic reticulum membrane. The enzyme 1-acyl-sn-glycerol-3-phosphate acyltransferase converts LPA into phosphatidic acid (1,2-diacyl-sn-glycerol 3-phosphate) by esterifying an acyl-group to the sn-2 position of the glycerol backbone. Next, magnesium-dependent phosphatidate phosphatase catalyzes the conversion of phosphatidic acid into diacylglycerol. Last, the enzyme diacylglycerol O-acyltransferase synthesizes triacylglycerol from diacylglycerol and a fatty acyl-CoA.

Steps:
1. NADH + Dihydroxyacetone phosphate + Hydrogen Ion => NAD + Glycerol 3-phosphate; catalysed by Glycerol-3-phosphate dehydrogenase [NAD(+)], cytoplasmic (GPD1)
2. Anteisoheneicosanoyl-CoA + Glycerol 3-phosphate => Coenzyme A + LPA(a-21:0/0:0); catalysed by Glycerol-3-phosphate acyltransferase 1, mitochondrial (GPAM)
3. Nonadecanoyl-CoA + LPA(a-21:0/0:0) => Coenzyme A + PA(a-21:0/19:0); catalysed by 1-acyl-sn-glycerol-3-phosphate acyltransferase alpha (AGPAT1)
4. Water + PA(a-21:0/19:0) => DG(a-21:0/19:0/0:0) + Phosphate; catalysed by Phosphatidate phosphatase LPIN1 (LPIN1)
5. Heptadecanoyl-CoA + DG(a-21:0/19:0/0:0) => Coenzyme A + TG(a-21:0/19:0/17:0); catalysed by Diacylglycerol O-acyltransferase 1 (DGAT1)

Linked pathways:
Glycolysis via Dihydroxyacetone phosphate

Proteins:
Glycerol-3-phosphate acyltransferase 1, mitochondrial (GPAM, Q9HCL2); Glycerol-3-phosphate dehydrogenase [NAD(+)], cytoplasmic (GPD1, P21695); 1-acyl-sn-glycerol-3-phosphate acyltransferase alpha (AGPAT1, Q99943); Diacylglycerol O-acyltransferase 1 (DGAT1, O75907); Phosphatidate phosphatase LPIN1 (LPIN1, Q14693)

Metabolites:
Anteisoheneicosanoyl-CoA; Coenzyme A; DG(a-21:0/19:0/0:0); Dihydroxyacetone phosphate; Glycerol 3-phosphate; Heptadecanoyl-CoA; Hydrogen Ion; LPA(a-21:0/0:0); NAD; NADH; Nonadecanoyl-CoA; PA(a-21:0/19:0); Phosphate; TG(a-21:0/19:0/17:0); Water

References:
PMID 18238778, PMID 21873652, PMID 16214399, PMID 8944226, PMID 24549054, PMID 7772607, PMID 14702039, PMID 17974005